glycine biosynthesis II in Anaerotignum lactatifermentans
Subsystem of 160404.0 (lanl/friendlyNets), a genome-scale metabolic model of Anaerotignum lactatifermentans. It holds 3 reactions.
The model file names no subsystems; reactions are grouped by the subsystem or pathway that their identifiers have in BiGG, VMH, KEGG or MetaCyc, so a group may be only a fragment of its pathway.

reaction | equation | compartment | EC | gene rule | PMID
RXN-8629 | DIHYDROLIPOYL-GCVH + NAD → PROTEIN-LIPOYLLYSINE + NADH + H+ | cytosol | 1.8.1.4 | - | -
glycine:H-protein-lipoyllysine oxidoreductase (decarboxylating, acceptor-amino-methylating) | Glycine + H+ + PROTEIN-LIPOYLLYSINE → CO2 + AMINOMETHYLDIHYDROLIPOYL-GCVH | cytosol | 1.4.4.2 | - | -
[protein]-8-S-aminomethyldihydrolipoyllysine:tetrahydrofolate aminomethyltransferase (ammonia-forming) | AMINOMETHYLDIHYDROLIPOYL-GCVH + Tetrahydrofolate → NH3 + 5-10-Methylenetetrahydrofolate + DIHYDROLIPOYL-GCVH | cytosol | 2.1.2.10 | - | -